KBase model GCF_000019225.1: Valine, leucine and isoleucine biosynthesis
Organism: Cellvibrio japonicus Ueda107
9 reactions and 8 genes.
The model file names no subsystems; reactions are grouped by the subsystem or pathway that their identifiers have in BiGG, VMH, KEGG or MetaCyc, so a group may be only a fragment of its pathway.

1. (S)-2-Aceto-2-hydroxybutanoate:NADP+ oxidoreductase (isomerizing), EC 1.1.1.86, 5.4.99.3
   2-Aceto-2-hydroxybutanoate <=> (R)-3-Hydroxy-3-methyl-2-oxopentanoate  (cytosol)
   Genes: CJA_RS03260

2. (R)-2,3-Dihydroxy-3-methylpentanoate:NADP+ oxidoreductase (isomerizing), EC 1.1.1.86
   NADP + 2,3-Dihydroxy-3-methylvalerate <=> NADPH + H+ + (R)-3-Hydroxy-3-methyl-2-oxopentanoate  (cytosol)
   Genes: CJA_RS03260

3. L-Valine:pyruvate aminotransferase, EC 2.6.1.66
   Pyruvate + L-Valine <=> L-Alanine + 3-Methyl-2-oxobutanoate  (cytosol)
   Genes: CJA_RS11030

4. acetyl-CoA:3-methyl-2-oxobutanoate C-acetyltransferase (thioester-hydrolysing, carboxymethyl-forming), EC 2.3.3.13, 4.1.3.12
   H2O + Acetyl-CoA + 3-Methyl-2-oxobutanoate => CoA + H+ + 2-Isopropylmalate  (cytosol)
   Genes: CJA_RS00120

5. 2-Isopropylmalate hydro-lyase, EC 4.2.1.33
   2-Isopropylmalate <=> H2O + 2-Isopropylmaleate  (cytosol)
   Genes: CJA_RS08500 or CJA_RS08495 or (CJA_RS08500 and CJA_RS08495)

6. 3-Isopropylmalate hydro-lyase, EC 4.2.1.33
   3-Isopropylmalate <=> H2O + 2-Isopropylmaleate  (cytosol)
   Genes: CJA_RS08500 or CJA_RS08495 or (CJA_RS08500 and CJA_RS08495)

7. 3-Isopropylmalate:NAD+ oxidoreductase, EC 1.1.1.85
   NAD + 3-Isopropylmalate <=> NADH + H+ + 2-isopropyl-3-oxosuccinate  (cytosol)
   Genes: CJA_RS08505

8. (R)-2,3-Dihydroxy-3-methylpentanoate hydro-lyase, EC 4.2.1.9
   2,3-Dihydroxy-3-methylvalerate => H2O + 3MOP  (cytosol)
   Genes: CJA_RS02340 and CJA_RS09665

9. (R)-2,3-Dihydroxy-3-methylbutanoate:NADP+ oxidoreductase (isomerizing), EC 1.1.1.86
   NADP + 2,3-Dihydroxy-isovalerate <=> NADPH + H+ + 2-Oxo-3-hydroxyisovalerate  (cytosol)
   Genes: CJA_RS03260

Genes: CJA_RS00120, CJA_RS03260, CJA_RS11030, CJA_RS08500, CJA_RS08495, CJA_RS08505, CJA_RS02340, CJA_RS09665